Sphingomonas_sp_MAG_02_testmultiplegenomes (TheMEMOLab/SalmonMicrobialGenomeAtlas_SMGA): Exchange and demand reactions
Organism: an organism or community that the file does not name
5 reactions.

Boundary reactions, cytosol, both ways: S-Adenosyl-4-methylthio-2-oxobutanoate.
Boundary reactions, extracellular space, both ways: Methane; Enterochelin; Fe-enterobactin; Ubiquinol-8.